One subsystem of blankName (saracardoso/Metabolic_Models), a genome-scale metabolic model of Homo sapiens: 73 reactions and 75 genes.

- ADP + CTP ⇌ ATP + CDP in the mitochondria. MAR04030 (EC 2.7.4.6), encoded by NME1-NME2 or NME3 or NME4 or NME5 or NME7 or NME6 or NME1 or NME2. PMID 132087.
- ADP + dCTP → ATP + dCDP in the cytosol. MAR04670 (EC 2.7.4.6), encoded by NME1-NME2 or NME3 or NME4 or NME5 or NME7 or NME6 or NME1 or NME2. PMID 11768308, 2546816, 2832402. Closed in the default model.
- ADP + dCDP ⇌ ATP + dCMP in the cytosol. MAR04512 (EC 2.7.4.14), encoded by CMPK1. PMID 10462544, 11912132.
- dCMP + H2O → deoxycytidine + Pi in the cytosol. MAR04510 (EC 3.1.3.5), encoded by ACP3 or NT5C2 or NT5C1A or NT5C3A or NT5C or NT5E or NT5C3B or RBAK or NT5C1B or NT5M or NT5C1B-RDH14. PMID 11690631, 17405878, 6284244, 7999131. Closed in the default model.
- ATP + deoxycytidine → ADP + dCMP + H+ in the cytosol. MAR04513 (EC 2.7.1.74), encoded by DCK. PMID 12036920, 1657002, 213049, 8399394, 9342341, 9593124.
- deoxycytidine + H2O → deoxyuridine + NH3 in the cytosol. MAR04514 (EC 3.5.4.14), encoded by AICDA or CDA. Closed in the default model.
- deoxyuridine + dGTP → dGDP + dUMP + H+ in the cytosol. MAR06623 (EC 2.7.1.21), encoded by TK1. PMID 11812127.
- dUMP + H2O → deoxyuridine + Pi in the cytosol. MAR04642 (EC 3.1.3.-), encoded by NT5C or NT5M. Closed in the default model.
- 5,10-methylene-THF + dUMP ⇌ dihydrofolate + dTMP in the cytosol. MAR04644 (EC 2.1.1.45), encoded by TYMS. PMID 15375535, 15992031, 34155, 3567221, 8621617.
- dTMP + H2O → Pi + thymidine in the cytosol. MAR04056 (EC 3.1.3.5, 3.1.3.35), encoded by ACP3 or NT5C2 or NT5C1A or NT5C3A or NT5C or NT5E or NT5C3B or RBAK or NT5C1B or NT5M or NT5C1B-RDH14. PMID 14235544, 15262124, 15990964. Closed in the default model.
- 2-deoxy-D-ribose-1-phosphate + thymine ⇌ Pi + thymidine in the cytosol. MAR04485 (EC 2.4.2.1, 2.4.2.4), encoded by TYMP or PNP. PMID 15262124, 15990964.
- ADP + dTDP ⇌ ATP + dTMP in the cytosol. MAR04637 (EC 2.7.4.12, 2.7.4.9), encoded by DTYMK. PMID 8845311.
- ATP + dUDP → ADP + dUTP in the mitochondria. MAR04675 (EC 2.7.4.6), encoded by NME1-NME2 or NME3 or NME4 or NME5 or NME7 or NME6 or NME1 or NME2. PMID 132087. Closed in the default model.
- dUTP + H2O → dUMP + H+ + PPi in the mitochondria. MAR04643 (EC 3.6.1.23, 3.6.1.19), encoded by ITPA or DUT. PMID 8631816.
- dUTP + H2O + oxidized thioredoxin → thioredoxin + UTP in the mitochondria. MAR06621 (EC 1.17.4.1), encoded by (RRM2B and TXN2 and RRM1 and RRM2) or (RRM2B and TXN and RRM1 and RRM2). PMID 6997299, 8483833. Closed in the default model.
- thioredoxin + UTP → dUTP + H2O + oxidized thioredoxin in the mitochondria. Ribonucleoside-Diphosphate Reductase (EC 1.17.4.1), no gene assigned. PMID 6997299, 8483833. Closed in the default model.
- dADP + dTTP → dATP + dTDP in the mitochondria. MAR06615 (EC 2.7.4.6), encoded by NME1-NME2 or NME3 or NME4 or NME5 or NME7 or NME6 or NME1 or NME2. PMID 3026468. Closed in the default model.
- dADP + dTDP ⇌ dATP + dTMP in the mitochondria. MAR06612 (EC 2.7.4.9), encoded by DTYMK. PMID 8024690.
- dTMP + H2O → Pi + thymidine in the mitochondria. MAR04484 (EC 3.1.3.5, 3.1.3.35), encoded by ACP3 or NT5C2 or NT5C1A or NT5C3A or NT5C or NT5E or NT5C3B or RBAK or NT5C1B or NT5M or NT5C1B-RDH14. PMID 14235544, 15262124, 15990964. Closed in the default model.
- ATP + dTMP → ADP + dTDP in the mitochondria. DTMP Kinase in Mitochondria, encoded by DTYMK. PMID 17403938.
- dADP + dTTP → dATP + dTDP in the nucleus. MAR06616 (EC 2.7.4.6), encoded by NME1-NME2 or NME3 or NME4 or NME5 or NME7 or NME6 or NME1 or NME2. PMID 3026468. Closed in the default model.
- 2-methyl-3-oxopropanoate + alanine → D-3-amino-isobutanoate + pyruvate in the mitochondria. MAR03793 (EC 2.6.1.40), encoded by AGXT2. PMID 5773299. Closed in the default model.
- H+ + NADPH + oxidized thioredoxin → NADP+ + thioredoxin in the cytosol. MAR03931 (EC 1.8.1.9), encoded by TXNRD2 or TXNRD3 or TXNRD1. PMID 10462449, 11060283, 15110392. Closed in the default model.
- ADP + UDP ⇌ ATP + UMP in the cytosol. MAR04008 (EC 2.7.4.14, 2.7.4.4), encoded by CMPK1. PMID 10462544, 11912132, 132087, 7581800, 8867780.
- H2O + UMP → Pi + uridine in the cytosol. MAR03970 (EC 3.1.3.5), encoded by NT5C2 or NT5C1A or NT5C3A or NT5C or NT5E or NT5C3B or NT5C1B or NT5M or NT5C1B-RDH14. Closed in the default model.
- ITP + uridine → H+ + IDP + UMP in the cytosol. MAR03969 (EC 2.7.1.48), encoded by UCK1 or UCK2. Closed in the default model.
- Pi + uridine ⇌ ribose-1-phosphate + uracil in the cytosol. MAR04579 (EC 2.4.2.3), encoded by UPP2 or UPP1. PMID 8339277.
- PRPP + uracil → PPi + UMP in the cytosol. MAR04343 (EC 2.4.2.9), encoded by UPRT.
- 5,6-Dihydrouracil + NADP+ ⇌ H+ + NADPH + uracil in the cytosol. MAR04345 (EC 1.3.1.2), encoded by DPYD. PMID 15450176, 8429016.
- ATP + uridine → ADP + H+ + UMP in the cytosol. MAR05299 (EC 2.7.1.48), encoded by UCK1 or UCK2 or UCKL1. PMID 11306702, 9923963. Closed in the default model.
- dUTP + uridine → dUDP + H+ + UMP in the cytosol. MAR05352 (EC 2.7.1.48), encoded by UCK1 or UCK2 or UCKL1. PMID 11306702, 11494055, 64250, 9923963. Closed in the default model.
- ADP + dUTP ⇌ ATP + dUDP in the cytosol. MAR04673 (EC 2.7.4.6), encoded by NME1-NME2 or NME3 or NME4 or NME5 or NME7 or NME6 or NME1 or NME2. PMID 132087.
- 2 ATP + glutamine + H2O + HCO3- → 2 ADP + carbamoyl-phosphate + glutamate + 2 H+ + Pi in the cytosol. MAR04034 (EC 6.3.5.5), encoded by CAD. PMID 2472341, 29209, 8089153.
- H+ + orotidine-5-phosphate → CO2 + UMP in the cytosol. MAR04036 (EC 4.1.1.23), encoded by UMPS. PMID 856170, 8631878, 9042911.
- H2O + UDP → H+ + Pi + UMP in the endoplasmic reticulum. MAR04059 (EC 3.6.1.5, 3.6.1.6), encoded by ENTPD2 or ENTPD1 or ENTPD3 or CANT1 or ENTPD5 or ENTPD8 or ENTPD4 or ENTPD6. PMID 10858452.
- H2O + UDP → H+ + Pi + UMP in the extracellular. MAR04060 (EC 3.6.1.5, 3.6.1.6), encoded by ENTPD2 or ENTPD1 or ENTPD3 or CANT1 or ENTPD5 or ENTPD8 or ENTPD4 or ENTPD6. PMID 10858452. Closed in the default model.
- H2O + UDP-glucose → glucose-1-phosphate + 2 H+ + UMP in the cytosol. MAR04127 (EC 3.6.1.8, 3.6.1.9, 3.6.1.45), encoded by ENPP3 or NUDT14 or ENPP1. PMID 11579996, 11946484, 12429023, 12846830, 1315502, 2822037, 2848456, 3001038, 4403504, 7532398, 7860751, 8001561. Closed in the default model.
- CMP + H2O → cytidine + Pi in the cytosol. MAR04177 (EC 3.1.3.5), encoded by ACP3 or NT5C2 or NT5C1A or NT5C3A or NT5C or NT5E or NT5C3B or RBAK or NT5C1B or NT5M or NT5C1B-RDH14. PMID 7479738. Closed in the default model.
- cytidine + GTP → CMP + GDP + H+ in the cytosol. MAR04182 (EC 2.7.1.-), encoded by FAM20B or FN3KRP or NOL9 or FN3K or FGGY. Closed in the default model.
- cytidine + H2O → NH3 + uridine in the cytosol. MAR04580 (EC 3.5.4.5), encoded by AICDA or CDA or APOBEC4. PMID 17066440, 17560270, 17640070, 17672864, 18306229. Closed in the default model.
- cytidine + dUTP → CMP + dUDP + H+ in the cytosol. MAR04676 (EC 2.7.1.48), encoded by UCK1 or UCK2 or UCKL1. PMID 11306702, 9923963. Closed in the default model.
- CMP + H2O → cytidine + Pi in the extracellular. MAR04179 (EC 3.1.3.5), encoded by ACP3 or NT5C2 or NT5C1A or NT5C3A or NT5C or NT5E or NT5C3B or RBAK or NT5C1B or NT5M or NT5C1B-RDH14. PMID 7479738. Closed in the default model.
- CTP + H2O → CDP + H+ + Pi in the extracellular. MAR04192 (EC 3.6.1.5), encoded by ENTPD1 or ENTPD3 or ENTPD8. PMID 15652174, 16752921, 17095758.
- CDP + H2O → CMP + H+ + Pi in the extracellular. MAR04183 (EC 3.6.1.5), encoded by ENTPD1 or ENTPD3 or ENTPD8. PMID 15652174, 16752921, 17095758. Closed in the default model.
- H+ + PEP + UDP → pyruvate + UTP in the cytosol. MAR04210 (EC 2.7.1.40), encoded by PKM or PKLR. PMID 1009117, 7154942.
- dTDP + H+ + PEP ⇌ dTTP + pyruvate in the cytosol. MAR06627 (EC 2.7.1.40), encoded by PKM or PKLR. PMID 8967971, 10585400.
- dADP + dTTP → dATP + dTDP in the cytosol. MAR06614 (EC 2.7.4.6), encoded by NME1-NME2 or NME3 or NME4 or NME5 or NME7 or NME6 or NME1 or NME2. PMID 3026468. Closed in the default model.
- ADP + dTTP → ATP + dTDP in the cytosol. MAR04635 (EC 2.7.4.6), encoded by NME1-NME2 or NME3 or NME4 or NME5 or NME7 or NME6 or NME1 or NME2. PMID 132087. Closed in the default model.
- ADP + UTP → ATP + UDP in the cytosol. MAR04006 (EC 2.7.4.6), encoded by NME1-NME2 or NME3 or NME4 or NME5 or NME7 or NME6 or NME1 or NME2. PMID 132087. Closed in the default model.
- ATP + NH3 + UTP → ADP + CTP + H+ + Pi in the cytosol. MAR04032 (EC 6.3.4.2), encoded by CTPS2 or CTPS1. PMID 10064135, 7695960, 8365402, 932036. Closed in the default model.
- ADP + CTP → ATP + CDP in the cytosol. MAR04028 (EC 2.7.4.6), encoded by NME1-NME2 or NME3 or NME4 or NME5 or NME7 or NME6 or NME1 or NME2. PMID 132087. Closed in the default model.
- ATP + glutamine + H2O + UTP → ADP + CTP + glutamate + 2 H+ + Pi in the cytosol. MAR04194 (EC 6.3.4.2), encoded by CTPS2 or CTPS1. PMID 16820675, 932036. Closed in the default model.
- H2O + UTP → H+ + PPi + UMP in the extracellular. MAR04211 (EC 3.6.1.19), encoded by ITPA. PMID 15652174, 16752921, 17095758.
- 5,6-Dihydrouracil + H2O → 3-ureidopropionate + H+ in the cytosol. MAR04346 (EC 3.5.2.2), encoded by DPYSL2 or DPYSL3 or DPYS. PMID 2827580. Closed in the default model.
- H+ + NADH + thymine → dihydrothymine + NAD+ in the cytosol. MAR04470 (EC 1.3.1.2), encoded by DPYD. PMID 1260500, 8615641.
- dihydrothymine + H2O → 3-ureidoisobutyrate + H+ in the cytosol. MAR04736 (EC 3.5.2.2), encoded by DPYS. PMID 17065093. Closed in the default model.
- 3-ureidoisobutyrate + H+ + H2O → CO2 + D-3-amino-isobutanoate + NH3 in the cytosol. MAR04819 (EC 3.5.1.6), encoded by UPB1. PMID 10542323, 3678231. Closed in the default model.
- 3-ureidoisobutyrate + 2 H+ + H2O → CO2 + D-3-amino-isobutanoate + NH4+ in the cytosol. Beta-Ureidopropionase (D-3-Amino-Isobutanoate Forming) (EC 3.5.1.6), encoded by UPB1. PMID 11508704, 5773299. Closed in the default model.
- H+ + NADH + thymine → dihydrothymine + NAD+ in the mitochondria. MAR04471 (EC 1.3.1.2), encoded by DPYD. PMID 1260500, 8615641.
- H+ + NADPH + thymine → dihydrothymine + NADP+ in the cytosol. MAR04472 (EC 1.3.1.2), encoded by DPYD. PMID 15450176.
- orotidine-5-phosphate + PPi ⇌ orotate + PRPP in the cytosol. MAR04577 (EC 2.4.2.10), encoded by UMPS. PMID 6338005.
- (S)-dihydroorotate [cytosol] + ubiquinone [mitochondria] ⇌ orotate [cytosol] + ubiquinol [mitochondria]. MAR04575 (EC 1.3.5.2, 1.3.1.14), encoded by DHODH. PMID 184741, 199900, 216313, 2540819, 3733756, 6186531, 7196415, 8925840, 9179295.
- (S)-dihydroorotate + H2O → H+ + N-carbamoyl-L-aspartate in the cytosol. MAR04608 (EC 3.5.2.3), encoded by CAD. PMID 2903106, 4831620. Closed in the default model.
- H+ + N-carbamoyl-L-aspartate + Pi → aspartate + carbamoyl-phosphate in the cytosol. MAR04050 (EC 2.1.3.2), encoded by CAD. PMID 13319326, 29209. Closed in the default model.
- dCTP + H2O → dUTP + NH3 in the cytosol. MAR04672 (EC 3.5.4.13), no gene assigned. Closed in the default model.
- dUTP + H2O → dUMP + H+ + PPi in the cytosol. DUTP Diphosphatase, no gene assigned. Closed in the default model.
- thioredoxin + UTP → dUTP + H2O + oxidized thioredoxin in the nucleus. MAR06622 (EC 1.17.4.1), encoded by (RRM2B and TXN2 and RRM1 and RRM2) or (RRM2B and TXN and RRM1 and RRM2). PMID 6997299, 8483833. Closed in the default model.
- deoxyuridine + dGTP → dGDP + dUMP + H+ in the mitochondria. MAR06624 (EC 2.7.1.21), encoded by TK2. PMID 11812127. Closed in the default model.
- 2-deoxy-D-ribose-1-phosphate + H2O → deoxyribose + Pi in the cytosol. MAR08072, no gene assigned.
- cytosine + H2O → NH3 + uracil in the cytosol. MAR08637, no gene assigned.
- H2O + dGTP ⇌ H+ + PPi + dGMP in the extracellular. 2-Deoxyguanosine 5-Triphosphate Pyrophosphohydrolase (EC 3.6.1.19), encoded by ITPA. PMID 15652174, 16752921, 17095758.
- H2O + dTTP → H+ + Pi + dTDP in the extracellular. DTTP Nucleotidohydrolase (EC 3.6.1.39), encoded by ENTPD1 or ENTPD3 or ENTPD8. PMID 1320895, 6097526, 6297538. Closed in the default model.
- H2O + dTDP → H+ + Pi + dTMP in the extracellular. DTDP Diphosphohydrolase (EC 3.6.1.5), encoded by ENTPD1 or ENTPD3 or ENTPD8. PMID 15652174, 16752921, 17095758. Closed in the default model.

Subsystem: Pyrimidine metabolism